One subsystem of AGORA 1.03 Pseudomonas monteilii QM, a genome-scale metabolic model of Pseudomonas monteilii QM: 17 reactions and 17 genes.

1. 8-amino-7-oxononanoate synthase, EC 2.3.1.47
   L-alanine + proton + Pimeloyl-CoA ⇌ 8-Amino-7-oxononanoate + carbon dioxide + Coenzyme A  (cytosol)
   Genes: g.24403.CDS.3643

2. adenosylmethionine-8-amino-7-oxononanoate transaminase, EC 2.6.1.62
   8-Amino-7-oxononanoate + S-Adenosyl-L-methionine ⇌ S-Adenosyl-4-methylthio-2-oxobutanoate + 7,8-Diaminononanoate  (cytosol)
   Genes: 1123524.3.peg.1406 or 1123524.3.peg.1609 or 1123524.3.peg.3827 or 1123524.3.peg.4200

3. dethiobiotin synthase, EC 6.3.3.3
   ATP + carbon dioxide + 7,8-Diaminononanoate → ADP + Dethiobiotin + 3 proton + hydrogenphosphate  (cytosol)
   Genes: 1123524.3.peg.3791

4. Biotin synthase, EC 2.8.1.6
   S-Adenosyl-L-methionine + Dethiobiotin + Sulfur → Biotin + 5-Deoxyadenosine + proton + L-methionine  (cytosol)
   Genes: 1123524.3.peg.3787

5. 8-amino-7-oxononanoate synthase (pimeloyl-ACP), EC 2.3.1.47
   L-alanine + proton + Pimeloyl-ACP ⇌ 8-Amino-7-oxononanoate + acyl carrier protein + carbon dioxide  (cytosol)
   Genes: 1123524.3.peg.3788

6. biotin-[acetyl-CoA-carboxylase] ligase, irreversible
   Biotinyl-5-AMP + Diphosphate → ATP + Biotin + proton  (cytosol)
   Genes: ((g.24403.CDS.5095)) or ((g.24403.CDS.4333))

7. biotin-carboxyl-carrier-protein:carbon-dioxide ligase (ADP-forming)
   Holocarboxylase (biotin covalent bound to Lys residue of apoC) + ATP + Bicarbonate → ADP + Carboxybiotin-carboxyl-carrier protein + proton + hydrogenphosphate  (cytosol)
   Genes: (g.24403.CDS.5095) and (g.24403.CDS.4332) and (g.24403.CDS.5095) and (g.24403.CDS.4462)

8. Biotinidase (Biotin), EC 3.5.1.12
   Biocytin + Water → Biotin + L-lysinium(1+)  (cytosol)
   Genes: g.24403.CDS.3054 or g.24403.CDS.1494

9. Malonyl-CoA condensation catalyzed by FabH
   proton + Malonyl-[acyl-carrier protein] + Malonyl-CoA methyl ester → 3-ketoglutaryl-ACP methyl ester + carbon dioxide + Coenzyme A  (cytosol)
   Genes: 1123524.3.peg.3790

10. 3-ketoacyl-ACP-reductase (FabG)
   3-ketoglutaryl-ACP methyl ester + proton + Nicotinamide adenine dinucleotide phosphate - reduced → 3-hydroxyglutaryl-ACP methyl ester + Nicotinamide adenine dinucleotide phosphate  (cytosol)
   Genes: 1123524.3.peg.3790

11. 3-hydroxyacyl-ACP-dehydratase (FabZ)
   3-hydroxyglutaryl-ACP methyl ester → Enoylglutaryl-ACP methyl ester + Water  (cytosol)
   Genes: 1123524.3.peg.3790

12. Enoyl-ACP-reductase (FabI)
   Enoylglutaryl-ACP methyl ester + proton + Nicotinamide adenine dinucleotide phosphate - reduced → Glutaryl-ACP methyl ester + Nicotinamide adenine dinucleotide phosphate  (cytosol)
   Genes: 1123524.3.peg.3790

13. Glutaryl-ACP condensation catalyzed by FabB or FabF
   Glutaryl-ACP methyl ester + proton + Malonyl-[acyl-carrier protein] → 3-ketopimeloyl-ACP methyl ester + acyl carrier protein + carbon dioxide  (cytosol)
   Genes: 1123524.3.peg.3790

14. 3-ketoacyl-ACP-reductase (FabG)
   3-ketopimeloyl-ACP methyl ester + proton + Nicotinamide adenine dinucleotide phosphate - reduced → 3-hydroxypimeloyl-ACP methyl ester + Nicotinamide adenine dinucleotide phosphate  (cytosol)
   Genes: 1123524.3.peg.3790

15. 3-hydroxyacyl-ACP-dehydratase (FabZ)
   3-hydroxypimeloyl-ACP methyl ester → Enoylpimeloyl-ACP methyl ester + Water  (cytosol)
   Genes: 1123524.3.peg.3790

16. Enoyl-ACP-reductase (FabI)
   Enoylpimeloyl-ACP methyl ester + proton + Nicotinamide adenine dinucleotide phosphate - reduced → Nicotinamide adenine dinucleotide phosphate + Pimeloyl-ACP methyl ester  (cytosol)
   Genes: 1123524.3.peg.3790

17. Cleavage of ester from pimeloyl-ACP methyl ester (BioH)
   Water + Pimeloyl-ACP methyl ester → proton + methanol + Pimeloyl-ACP  (cytosol)
   Genes: 1123524.3.peg.3528 or 1123524.3.peg.3789

Subsystem: Biotin metabolism